Polyprenyl Metabolism in an organism or community that the file does not name
Subsystem of SRR9220570.asm1 (Gibbons-Lab/2021_microbiome_course_data), a genome-scale metabolic model of an organism or community that the file does not name. It holds 8 reactions and 3 genes.
The model file names no subsystems; reactions are grouped by the subsystem or pathway that their identifiers have in BiGG, VMH, KEGG or MetaCyc, so a group may be only a fragment of its pathway.

1. HMEDS
   2-C-methyl-D-erythritol 2,4-cyclodiphosphate + 2 Reduced ferredoxin -> 2 Oxidized ferredoxin + H2O + Hmbpp c  (cytosol)
   Genes: k141_9_197

2. HMEDR
   2 H+ + Hmbpp c + Nicotinamide adenine dinucleotide - reduced -> H2O + Isopentenyl diphosphate + Nicotinamide adenine dinucleotide  (cytosol)
   Genes: k141_9_110

3. DCPDPS
   Farnesyl diphosphate + 7 Isopentenyl diphosphate -> (E,E,E,E,E,E,E,Z,Z) Decaprenyl diphosphate + 7 Diphosphate  (cytosol)

4. UDPDPS2
   (E,E,E,E,E,E,E,Z,Z) Decaprenyl diphosphate + Isopentenyl diphosphate + H+ -> Diphosphate + Undecaprenyl diphosphate  (cytosol)
   Genes: k141_9_194

5. Decaprenyl synthase, EC 2.5.1.91
   Farnesyl diphosphate + 7 Isopentenyl diphosphate -> All trans Decaprenyl diphosphate + 7 Diphosphate  (cytosol)
   Genes: k141_9_194

6. Undecaprenyl-diphosphate synthase
   All trans Decaprenyl diphosphate + Isopentenyl diphosphate + H+ -> Diphosphate + Undecaprenyl diphosphate  (cytosol)
   Genes: k141_9_194

7. IPDPUDCT
   Geranylgeranyl diphosphate + 7 Isopentenyl diphosphate + H+ -> 7 Diphosphate + Undecaprenyl diphosphate  (cytosol)
   Genes: k141_9_194

8. 2C-methyl-D-erythritol 2,4 cyclodiphosphate dehydratase
   2-C-methyl-D-erythritol 2,4-cyclodiphosphate + H+ -> 1-hydroxy-2-methyl-2-(E)-butenyl 4-diphosphate + H2O  (cytosol)
   Genes: k141_9_197